Pathway: Sulfur cycle - Poecilia latipinna (sailfin molly)
KEGG pathway plai01320
Organism: Poecilia latipinna (sailfin molly) (Eukaryotes > Animals > Fishes > other Teleostei)
Derived from the reference map by orthology, which does not show that the pathway is active here.
Class: Pathway map

Reactions:
- Sulfate => Adenylyl sulfate. ATP + Sulfate <=> Diphosphate + Adenylyl sulfate (R00529, EC 2.7.7.4). Catalysed by 3'-phosphoadenosine 5'-phosphosulfate synthase: 106947672, papss1 (106958170).
- Adenylyl sulfate => 3'-Phosphoadenylyl sulfate. ATP + Adenylyl sulfate <=> ADP + 3'-Phosphoadenylyl sulfate (R00509, EC 2.7.1.25). Catalysed by 3'-phosphoadenosine 5'-phosphosulfate synthase: 106947672, papss1.
